Transport, Outer Membrane in an organism or community that the file does not name
Subsystem of SRR9220567.asm1 (Gibbons-Lab/2021_microbiome_course_data), a genome-scale metabolic model of an organism or community that the file does not name. It holds 88 reactions and 28 genes.
The model file names no subsystems; reactions are grouped by the subsystem or pathway that their identifiers have in BiGG, VMH, KEGG or MetaCyc, so a group may be only a fragment of its pathway.

- 1,4-alpha-D-glucan [extracellular space] -> 1,4-alpha-D-glucan [periplasm]. 1,4-alpha-D-glucan transport via diffusion (extracellular to periplasm) irreversible (EC 2.4.1.161), encoded by k141_422_27. MetaNetX MNXR94694.
- 2,5-diketo-D-gluconate [extracellular space] <-> 2,5-diketo-D-gluconate [periplasm]. 2 5 diketo D gluconate transport via diffusion  extracellular to periplasm, no gene assigned.
- 3-Methylbutanoic acid [extracellular space] <-> 3-Methylbutanoic acid [periplasm]. 3-methylbutanoic acid transport via diffusion (extracellular to periplasm), no gene assigned. MetaNetX MNXR94918.
- 3-Oxoadipate [extracellular space] <-> 3-Oxoadipate [periplasm]. 3OXOADPt LPAREN ex RPAREN, no gene assigned. MetaNetX MNXR94968.
- 4-aminobenzoyl-glutamate [extracellular space] <-> 4-aminobenzoyl-glutamate [periplasm]. P-aminobenzoyl glutamate transport via diffusion (extracellular to periplasm), encoded by k141_223_60 or k141_25_21 or k141_286_41 or k141_429_22.
- 6 acetylthiohexanoic acid [extracellular space] -> 6 acetylthiohexanoic acid [periplasm]. 6 acetylthiohexanoic acid transport via diffusion  extracellular to periplasm, no gene assigned.
- N-Acetylneuraminate [extracellular space] <-> N-Acetylneuraminate [periplasm]. N-acetylneuraminate transport via diffusion (extracellular to periplasm), encoded by k141_223_60 or k141_231_7 or k141_25_21. Rhea 28991, 28992; MetaNetX MNXR95292.
- Adenosine [extracellular space] <-> Adenosine [periplasm]. Adenosine transport via diffusion (extracellular to periplasm), encoded by k141_83_37. MetaNetX MNXR95460.
- (2R,4S)-2-methyl-2,3,3,4-tetrahydroxytetrahydrofuran [extracellular space] <-> (2R,4S)-2-methyl-2,3,3,4-tetrahydroxytetrahydrofuran [periplasm]. Ai2 transport, outer membrane, encoded by k141_223_60 or k141_25_21 or k141_286_41 or k141_429_22.
- L alaninylhistidine [extracellular space] <-> L alaninylhistidine [periplasm]. L Alaninylhistidine transport via diffusion  extracellular to periplasm, no gene assigned.
- L alaninylleucine [extracellular space] <-> L alaninylleucine [periplasm]. L Alaninylleucine transport via diffusion  extracellular to periplasm, no gene assigned.
- L alaninylthreonine [extracellular space] <-> L alaninylthreonine [periplasm]. L Alaninylthreonine transport via diffusion  extracellular to periplasm, no gene assigned.
- L alaninyltryptophan [extracellular space] <-> L alaninyltryptophan [periplasm]. L Alaninyltryptophan transport via diffusion  extracellular to periplasm, no gene assigned.
- Ampicillin [extracellular space] <-> Ampicillin [periplasm]. Ampicilin transport  extracellular, no gene assigned.
- Arsenate [extracellular space] <-> Arsenate [periplasm]. Arsenate transporter (extracellular to periplasm), no gene assigned. MetaNetX MNXR96076.
- Benzoate [extracellular space] <-> Benzoate [periplasm]. Benzoate transport via diffusion (extracellular to periplasm), no gene assigned. Rhea 32811, 32812; MetaNetX MNXR96370.
- L-Carnosine [extracellular space] <-> L-Carnosine [periplasm]. L Carnosine transport via diffusion  extracellular to periplasm, no gene assigned.
- Chloramphenicol [periplasm] + H+ [periplasm] -> Chloramphenicol [extracellular space] + H+ [cytosol]. Chloramphenicol transport via TolC system, encoded by (k141_148_97 and k141_55_45 and k141_83_88) or (k141_148_97 and k141_83_87 and k141_83_88) or (k141_211_48 and k141_211_49 and k141_211_50) or (k141_352_11 and k141_83_87 and k141_83_88). MetaNetX MNXR96809.
- Carbon monoxide [extracellular space] <-> Carbon monoxide [periplasm]. Co transport via diffusion (extracellular to periplasm), spontaneous (no gene). MetaNetX MNXR96863.
- Coprogen [extracellular space] + H+ [periplasm] -> Coprogen [periplasm] + H+ [cytosol]. Coprogen transport via ton system (extracellular), encoded by (k141_148_67 and k141_148_68 and k141_23_39) or (k141_148_67 and k141_148_68 and k141_23_39 and k141_524_92). MetaNetX MNXR96875.
- Creatine cytosol [extracellular space] <-> Creatine cytosol [periplasm]. Creatine transport via diffusion  extracellular to periplasm, no gene assigned.
- Copper [extracellular space] + H+ [periplasm] -> Copper [periplasm] + H+ [cytosol]. Cupper transport via ton system  extracellular, encoded by k141_148_67 and k141_148_68.
- Deoxyadenosine [extracellular space] <-> Deoxyadenosine [periplasm]. Deoxyadenosine transport via diffusion (extracellular to periplasm), encoded by k141_83_37. MetaNetX MNXR97081.
- Deoxycytidine [extracellular space] <-> Deoxycytidine [periplasm]. Deoxycytidine transport via diffusion (extracellular to periplasm), encoded by k141_83_37. MetaNetX MNXR97208.
- Dodecanoate (n-C12:0) [extracellular space] -> Dodecanoate (n-C12:0) [periplasm]. Fatty acid (dodecanoate) transport via facilitated irreversible diffusion (extracellular to periplasm), encoded by k141_98_74. MetaNetX MNXR97211.
- D-Ornithine [extracellular space] <-> D-Ornithine [periplasm]. D ornithine transport via diffusion  extracellular to periplasm, no gene assigned.
- Doxorubicin [periplasm] + H+ [periplasm] -> Doxorubicin [extracellular space] + H+ [cytosol]. Doxorubicin transport via TolC system, encoded by (k141_148_97 and k141_55_45 and k141_83_88) or (k141_148_97 and k141_83_87 and k141_83_88). MetaNetX MNXR97761.
- Deoxyuridine [extracellular space] <-> Deoxyuridine [periplasm]. Deoxyuridine transport via diffusion (extracellular to periplasm), encoded by k141_83_37. MetaNetX MNXR97819.
- D Valine [extracellular space] <-> D Valine [periplasm]. D valine transport via diffusion  extracellular to periplasm, no gene assigned.
- Flavin adenine dinucleotide oxidized [periplasm] <-> Flavin adenine dinucleotide oxidized [extracellular space]. FAD transport, outer membrane, encoded by k141_223_60 or k141_25_21 or k141_286_41 or k141_429_22.
- Fe(III)dicitrate [extracellular space] + H+ [periplasm] -> Fe(III)dicitrate [periplasm] + H+ [cytosol]. Ferric-dicitrate transport via ton system (extracellular), encoded by (k141_148_67 and k141_148_68 and k141_163_5) or (k141_148_67 and k141_148_68 and k141_163_5 and k141_23_39) or (k141_148_67 and k141_148_68 and k141_23_39 and k141_312_2). MetaNetX MNXR99509.
- Ferric 2,3-dihydroxybenzoylserine [extracellular space] + H+ [periplasm] -> Ferric 2,3-dihydroxybenzoylserine [periplasm] + H+ [cytosol]. Ferric 2,3-dihydroxybenzoylserine transport via ton system (extracellular), encoded by (k141_148_67 and k141_148_68 and k141_23_39) or (k141_148_67 and k141_148_68 and k141_223_119 and k141_23_39) or (k141_148_67 and k141_148_68 and k141_23_39 and k141_406_1) or (k141_148_67 and k141_148_68 and k141_23_39 and k141_71_1). MetaNetX MNXR99512.
- Fe(III)hydroxamate [extracellular space] + H+ [periplasm] -> Fe(III)hydroxamate [periplasm] + H+ [cytosol]. Fe(III)hydroxamine transport via ton system (extracellular), encoded by (k141_148_67 and k141_148_68 and k141_23_39) or (k141_148_67 and k141_148_68 and k141_23_39 and k141_503_52). MetaNetX MNXR99521.
- Fe-enterobactin [extracellular space] + H+ [periplasm] -> Fe-enterobactin [periplasm] + H+ [cytosol]. Fe-enterobactin transport via ton system (extracellular), encoded by (k141_148_67 and k141_148_68 and k141_23_39) or (k141_148_67 and k141_148_68 and k141_421_2) or (k141_148_67 and k141_148_68 and k141_23_39 and k141_421_2). MetaNetX MNXR99549.
- Generic ferrioxamine-Fe-III [extracellular space] + H+ [periplasm] -> Generic ferrioxamine-Fe-III [periplasm] + H+ [cytosol]. Ferroxamine transport via ton system (extracellular), encoded by (k141_148_67 and k141_148_68 and k141_23_39) or (k141_148_67 and k141_148_68 and k141_503_52) or (k141_148_67 and k141_148_68 and k141_23_39 and k141_503_52). MetaNetX MNXR143102.
- FMN C17H19N4O9P [periplasm] <-> FMN C17H19N4O9P [extracellular space]. FMN transport, outer membrane, encoded by k141_223_60 or k141_25_21 or k141_286_41 or k141_429_22.
- Fusidic acid [periplasm] + H+ [periplasm] -> Fusidic acid [extracellular space] + H+ [cytosol]. Fusidic acid transport via TolC system, encoded by (k141_148_97 and k141_55_45 and k141_83_88) or (k141_148_97 and k141_83_87 and k141_83_88). MetaNetX MNXR99718.
- L glycinylglutamine [extracellular space] <-> L glycinylglutamine [periplasm]. L Glycinylglutamine transport via diffusion  extracellular to periplasm, no gene assigned.
- L glycinylglutamate [extracellular space] <-> L glycinylglutamate [periplasm]. L Histidinylglycine transport via diffusion  extracellular to periplasm, no gene assigned.
- Glycylglycine [extracellular space] <-> Glycylglycine [periplasm]. L Glycinylglycine transport via diffusion  extracellular to periplasm, no gene assigned.
- L Glycinylmethionine [extracellular space] <-> L Glycinylmethionine [periplasm]. L Glycinylmethionine transport via diffusion  extracellular to periplasm, no gene assigned.
- Glycylphenylalanine [extracellular space] <-> Glycylphenylalanine [periplasm]. L GlyPhe transport via diffusion  extracellular to periplasm, no gene assigned.
- L glycinylserine [extracellular space] <-> L glycinylserine [periplasm]. L Glycinylserine transport via diffusion  extracellular to periplasm, no gene assigned.
- Guanine [extracellular space] <-> Guanine [periplasm]. Guanine transport via diffusion (extracellular to periplasm), encoded by k141_83_37. MetaNetX MNXR100465.
- 3 Hydroxy 4 acetylthiobutanoic acid [periplasm] <-> 3 Hydroxy 4 acetylthiobutanoic acid [extracellular space]. S 3 Hydroxyacetylthio acid transport diffusion C40  extracellularperiplasm, no gene assigned.
- Hexadecanoate (n-C16:0) [extracellular space] -> Hexadecanoate (n-C16:0) [periplasm]. Hexadecanoate transport via facilitated irreversible diffusion (extracellular to periplasm), encoded by k141_98_74. Rhea 45256, 45257; MetaNetX MNXR99101.
- Hexadecenoate (n-C16:1) [extracellular space] -> Hexadecenoate (n-C16:1) [periplasm]. Hexadecenoate transport via facilitated irreversible diffusion (extracellular to periplasm), encoded by k141_98_74. MetaNetX MNXR99102.
- L histidinylglycine [extracellular space] <-> L histidinylglycine [periplasm]. L Histidinylglycine transport via diffusion  extracellular to periplasm, no gene assigned.
- L histidinylhistidine [extracellular space] <-> L histidinylhistidine [periplasm]. L Histidinylhistidine transport via diffusion  extracellular to periplasm, no gene assigned.
- 4-Hydroxyphenylacetate [extracellular space] <-> 4-Hydroxyphenylacetate [periplasm]. 4-hydroxyphenylacetate transport via diffusion (extracellular to periplasm), encoded by k141_223_60 or k141_25_21 or k141_286_41 or k141_429_22. MetaNetX MNXR95054.
- Heptanoate [extracellular space] -> Heptanoate [periplasm]. Heptanoate transport via diffusion  extracellular to periplasm, no gene assigned.
- Indole 3 acetate [periplasm] <-> Indole 3 acetate [extracellular space]. Indole 3 acetate transport  exterior, no gene assigned.
- Inosine [extracellular space] <-> Inosine [periplasm]. Inosine transport via diffusion (extracellular to periplasm), encoded by k141_83_37. MetaNetX MNXR100849.
- Leucylleucine [extracellular space] <-> Leucylleucine [periplasm]. Leucylleucine transport via diffusion  extracellular to periplasm, no gene assigned.
- Linoleic acid (all cis C18:2) n-6 [extracellular space] -> Linoleic acid (all cis C18:2) n-6 [periplasm]. Linoleic acid  n C182  transport periplasm, no gene assigned.
- Maltohexaose [extracellular space] -> Maltohexaose [periplasm]. Maltohexaose transport via diffusion (extracellular to periplasm) irreversible, encoded by k141_422_27. MetaNetX MNXR101354.
- Maltopentaose [extracellular space] -> Maltopentaose [periplasm]. MaltopentaoseMaltotriose transport via diffusion (extracellular to periplasm) irreversible, encoded by k141_422_27. MetaNetX MNXR101356.
- Maltotriose [extracellular space] -> Maltotriose [periplasm]. Maltotriose transport via diffusion (extracellular to periplasm) irreversible, encoded by k141_422_27. MetaNetX MNXR101359.
- Maltotetraose [extracellular space] -> Maltotetraose [periplasm]. MaltotetraoseMaltotriose transport via diffusion (extracellular to periplasm) irreversible, encoded by k141_422_27. MetaNetX MNXR101361.
- Maltose [extracellular space] -> Maltose [periplasm]. MaltoseMaltotriose transport via diffusion (extracellular to periplasm) irreversible, encoded by k141_422_27. Rhea 33171, 33172; MetaNetX MNXR101364.
- 1-O-methyl-Beta-D-glucuronate [extracellular space] <-> 1-O-methyl-Beta-D-glucuronate [periplasm]. 1-O-methyl-Beta-D-glucuronate via diffusion (extracellular), encoded by k141_223_60 or k141_25_21 or k141_286_41 or k141_429_22.
- Myo-Inositol hexakisphosphate [extracellular space] -> Myo-Inositol hexakisphosphate [periplasm]. Myo-inositol phosphate transport via diffusion (extracellular to periplasm), no gene assigned. MetaNetX MNXR101585.
- M-Xylene [extracellular space] <-> M-Xylene [periplasm]. M xylene  outer membrane porin transport, no gene assigned. MetaNetX MNXR101794.
- Nonanoate [extracellular space] -> Nonanoate [periplasm]. Nonanoate transport via diffusion  extracellular to periplasm, no gene assigned.
- Octadecanoate (n-C18:0) [extracellular space] -> Octadecanoate (n-C18:0) [periplasm]. Octadecanoate transport via facilitated irreversible diffusion (extracellular to periplasm), encoded by k141_98_74. Rhea 39807, 39808; MetaNetX MNXR99109.
- Octadecenoate (n-C18:1) [extracellular space] -> Octadecenoate (n-C18:1) [periplasm]. Octadecenoate (n-C18:1) transport via facilitated irreversible diffusion (extracellular to periplasm), encoded by k141_98_74. Rhea 33655, 33656; MetaNetX MNXR99110.
- Phenylethyl alcohol [extracellular space] <-> Phenylethyl alcohol [periplasm]. Phenylethanol transport difusion, no gene assigned.
- Pentanesulfonate [extracellular space] <-> Pentanesulfonate [periplasm]. Pentasulfonate transport via diffusion  extracellular to periplasm, no gene assigned. MetaNetX MNXR102485.
- 10 Phenyldecanoic acid [extracellular space] -> 10 Phenyldecanoic acid [periplasm]. 1  Phenyldecanoic acid transport via diffusion  extracellular to periplasm, no gene assigned.
- 7 Phenylheptanoic acid [extracellular space] -> 7 Phenylheptanoic acid [periplasm]. 7 Phenylheptanoic acid transport via diffusion  extracellular to periplasm, no gene assigned.
- 6 Phenylhexanoic acid [extracellular space] -> 6 Phenylhexanoic acid [periplasm]. 6 Phenylhexanoic transport via diffusion  extracellular to periplasm, no gene assigned.
- H+ [periplasm] + Protoheme [extracellular space] -> H+ [cytosol] + Protoheme [periplasm]. Heme ton dependend transport system  extracellular to periplasm, encoded by k141_148_67 and k141_148_68 and k141_234_1.
- 9 Phenylnonanoic acid [extracellular space] -> 9 Phenylnonanoic acid [periplasm]. 9 Phenylnonanoic acid transport via diffusion  extracellular to periplasm, no gene assigned.
- 8 Phenyloctanoic acid [extracellular space] -> 8 Phenyloctanoic acid [periplasm]. 8 Phenyloctanoic acid transport via diffusion  extracellular to periplasm, no gene assigned.
- 5 phenylvaleric acid [extracellular space] -> 5 phenylvaleric acid [periplasm]. 5 Phenylvaleric acid transport via diffusion  extracellular to periplasm, no gene assigned.
- Pentanoate [extracellular space] <-> Pentanoate [periplasm]. Pentanoate transport via diffusion (extracellular to periplasm), no gene assigned. MetaNetX MNXR103320.
- Petroselaidic acid [extracellular space] -> Petroselaidic acid [periplasm]. 6E  Octadec 6 enoic acid transport via facilitated irreversible diffusion  extracellular to periplasm, no gene assigned.
- P-methyltoluene [extracellular space] <-> P-methyltoluene [periplasm]. P xylene  outer membrane porin transport, no gene assigned. MetaNetX MNXR103388.
- H+ [periplasm] + Salmochelin-S4-Fe-III [extracellular space] -> H+ [cytosol] + Salmochelin-S4-Fe-III [periplasm]. Salmochelin S4 Fe III transport via ton system extracellular, encoded by (k141_148_67 and k141_148_68 and k141_223_119 and k141_23_39) or (k141_148_67 and k141_148_68 and k141_23_39 and k141_421_2). MetaNetX MNXR104258.
- H+ [periplasm] + Siroheme [extracellular space] -> H+ [cytosol] + Siroheme [periplasm]. Siroheme ton dependend transport system  extracellular to periplasm, encoded by k141_148_67 and k141_148_68 and k141_234_1.
- 2 4 6 Trinitrotoluene [extracellular space] -> 2 4 6 Trinitrotoluene [periplasm]. Trinitrotoluene transport via diffusion  extracellular to periplasm  irreversible, no gene assigned.
- Tetradecanoate (n-C14:0) [extracellular space] -> Tetradecanoate (n-C14:0) [periplasm]. Tetradecanoate transport via facilitated irreversible diffusion (extracellular to periplasm), encoded by k141_98_74. MetaNetX MNXR99092.
- Tetradecenoate (n-C14:1) [extracellular space] -> Tetradecenoate (n-C14:1) [periplasm]. Tetradecenoate transport via facilitated irreversible diffusion (extracellular to periplasm), encoded by k141_98_74. MetaNetX MNXR99096.
- H+ [periplasm] + Tetracycline [periplasm] -> H+ [cytosol] + Tetracycline [extracellular space]. Tetracycline transport via TolC system, encoded by (k141_148_97 and k141_55_45 and k141_83_88) or (k141_148_97 and k141_83_87 and k141_83_88) or (k141_211_48 and k141_211_49 and k141_211_50) or (k141_352_11 and k141_83_87 and k141_83_88). MetaNetX MNXR104977.
- Uridine [extracellular space] <-> Uridine [periplasm]. Uridine transport via diffusion (extracellular to periplasm), encoded by k141_83_37. MetaNetX MNXR105165.
- Vaccenic acid [extracellular space] -> Vaccenic acid [periplasm]. Vacenic acid  transport via  extracellular to periplasm, no gene assigned.
- Novobiocin [extracellular space] <-> Novobiocin [periplasm]. Novobiocin transport via diffusion (extracellular to periplasm), spontaneous (no gene). Rhea 35175, 35176; MetaNetX MNXR102008.
- H+ [periplasm] + Novobiocin [periplasm] -> H+ [cytosol] + Novobiocin [extracellular space]. Novobiocin transport via TolC system, encoded by (k141_148_97 and k141_55_45 and k141_83_88) or (k141_148_97 and k141_83_87 and k141_83_88). MetaNetX MNXR102009.

Genes: k141_422_27, k141_223_60, k141_25_21, k141_286_41, k141_429_22, k141_231_7, k141_83_37, k141_148_97, k141_55_45, k141_83_88, k141_83_87, k141_211_48, k141_211_49, k141_211_50, k141_352_11, k141_148_67, k141_148_68, k141_23_39, k141_524_92, k141_98_74, k141_163_5, k141_312_2, k141_223_119, k141_406_1, k141_71_1, k141_503_52, k141_421_2, k141_234_1